One subsystem of Latilactobacillus_curvatus_ELA204092__testmultiplegenomes.RAST.fbamodel (TheMEMOLab/SalmonMicrobialGenomeAtlas_SMGA), a genome-scale metabolic model of Latilactobacillus curvatus: 8 reactions and 6 genes.
The model file names no subsystems; reactions are grouped by the subsystem or pathway that their identifiers have in BiGG, VMH, KEGG or MetaCyc, so a group may be only a fragment of its pathway.

1. UDP N acetylmuramoyl L alanyl D glutamate L lysine gamma ligase ADP forming, EC 6.3.2.7
   ATP + L-Lysine + UDP-N-acetylmuramoyl-L-alanyl-D-glutamate -> ADP + Phosphate + H+ + UDP-N-acetylmuramoyl-L-alanyl-D-glutamyl-L-lysine  (cytosol_0)
   Genes: Latilactobacillus_curvatus_ELA204092__testmultiplegenomes.RAST.CDS.1088

2. UDP-N-acetylmuramoyl-L-alanyl-D-glutamyl-L-lysine:alanyl-D-alanine, EC 6.3.2.10
   ATP + Ala-Ala + UDP-N-acetylmuramoyl-L-alanyl-gamma-D-glutamyl-L-lysine -> ADP + Phosphate + H+ + UDPMurAc(oyl-L-Ala-D-gamma-Glu-L-Lys-D-Ala-D-Ala)  (cytosol_0)
   Genes: Latilactobacillus_curvatus_ELA204092__testmultiplegenomes.RAST.CDS.1416

3. UDPMurAcoyl L Ala D gamma Glu L Lys D Ala D Ala undecaprenyl phosphate phospho N acetylmuramoyl pentapeptide transferase, EC 2.7.8.13
   Undecaprenylphosphate + UDPMurAc(oyl-L-Ala-D-gamma-Glu-L-Lys-D-Ala-D-Ala) <-> UMP + MurAc(oyl-L-Ala-D-gamma-Glu-L-Lys-D-Ala-D-Ala)-diphospho- undecaprenol  (cytosol_0)
   Genes: Latilactobacillus_curvatus_ELA204092__testmultiplegenomes.RAST.CDS.1542

4. UDP N acetylmuramoyl L alanyl gamma D glutamyl meso 2 6 diaminopimeloyl D alanyl D alanine undecaprenyl phosphate phospho N acetylmuramoyl pentapeptide transferase, EC 2.7.8.13
   Undecaprenylphosphate + UDP-N-acetylmuramoyl-L-alanyl-D-glutamyl-6-carboxy-L-lysyl-D-alanyl- D-alanine <-> UMP + Undecaprenyl-diphospho-N-acetylmuramoyl-L-alanyl-D-glutamyl-meso-2-6-diaminopimeloyl-D-alanyl-D-alanine  (cytosol_0)
   Genes: Latilactobacillus_curvatus_ELA204092__testmultiplegenomes.RAST.CDS.1542

5. UDP N acetyl D glucosamine undecaprenyl diphospho N acetylmuramoyl L alanyl gamma D glutamyl meso 2 6 diaminopimeloyl D alanyl D alanine 4 beta N acetylglucosaminlytransferase, EC 2.4.1.227
   UDP-N-acetylglucosamine + Undecaprenyl-diphospho-N-acetylmuramoyl-L-alanyl-D-glutamyl-meso-2-6-diaminopimeloyl-D-alanyl-D-alanine <-> UDP + Undecaprenyl-diphospho-N-acetylmuramoyl--N-acetylglucosamine-L-ala-D-glu-meso-2-6-diaminopimeloyl-D-ala-D-ala  (cytosol_0)
   Genes: Latilactobacillus_curvatus_ELA204092__testmultiplegenomes.RAST.CDS.1540

6. UDP N acetyl D glucosamine N acetyl alpha D muramyloyl L Ala gamma D Glu L Lys D Ala D Ala diphosphoundecaprenol 4 beta N acetylglucosaminlytransferase, EC 2.4.1.227
   UDP-N-acetylglucosamine + MurAc(oyl-L-Ala-D-gamma-Glu-L-Lys-D-Ala-D-Ala)-diphospho- undecaprenol <-> UDP + Undecaprenyl-diphospho-N-acetylmuramoyl-(N-acetylglucosamine)-L-alanyl-gamma-D-glutamyl-L-lysyl-D-alanyl-D-alanine  (cytosol_0)
   Genes: Latilactobacillus_curvatus_ELA204092__testmultiplegenomes.RAST.CDS.1540

7. Undecaprenyl diphospho N acetylmuramoyl N acetylglucosamine L alanyl gamma D glutamyl L lysyl D alanyl D alanine ammonia ligase ADP forming, EC 6.3.5.-
   ATP + NH3 + Undecaprenyl-diphospho-N-acetylmuramoyl-(N-acetylglucosamine)-L-alanyl-gamma-D-glutamyl-L-lysyl-D-alanyl-D-alanine -> ADP + Phosphate + H+ + Undecaprenyl-diphospho-N-acetylmuramoyl-(N-acetylglucosamine)-L-alanyl-D-isoglutaminyl-L-lysyl-D-alanyl-D-alanine  (cytosol_0)
   Genes: Latilactobacillus_curvatus_ELA204092__testmultiplegenomes.RAST.CDS.1313

8. Undecaprenyl-diphosphate phosphohydrolase, EC 3.6.1.27
   H2O + Bactoprenyl diphosphate -> Phosphate + 2 H+ + Undecaprenylphosphate  (cytosol_0)
   Genes: Latilactobacillus_curvatus_ELA204092__testmultiplegenomes.RAST.CDS.101

Subsystem: Peptidoglycan biosynthesis